One subsystem of Model Exported from COBRA Toolbox (hongzhonglu/yeast_GEM_multi_omics_analysis), a genome-scale metabolic model of Saccharomyces cerevisiae S288C: 3 reactions and 3 genes.

1. GPI-anchor assembly, step 6
   6-O-[alpha-D-mannosyl-(1->4)-alpha-D-glucosaminyl]-O-acyl-1-phosphatidyl-1D-myo-inositol + phosphatidylethanolamine backbone <=> 6-O-{2-O-[(2-aminoethyl)phosphoryl]-alpha-D-mannosyl-(1->4)-alpha-D-glucosaminyl}-O-acyl-1-phosphatidyl-1D-myo-inositol  (cytoplasm)
   Genes: MCD4

2. GPI-anchor assembly, step 7
   6-O-{2-O-[(2-aminoethyl)phosphoryl]-alpha-D-mannosyl-(1->4)-alpha-D-glucosaminyl}-O-acyl-1-phosphatidyl-1D-myo-inositol + dolichyl D-mannosyl phosphate <=> 6-O-{alpha-D-mannosyl-(1->6)-2-O-[(2-aminoethyl)phosphoryl]-alpha-D-mannosyl-(1->4)-alpha-D-glucosaminyl}-O-acyl-1-phosphatidyl-1D-myo-inositol + dolichyl phosphate  (cytoplasm)
   Genes: GPI18

3. GPI-anchor assembly, step 8
   6-O-{alpha-D-mannosyl-(1->6)-2-O-[(2-aminoethyl)phosphoryl]-alpha-D-mannosyl-(1->4)-alpha-D-glucosaminyl}-O-acyl-1-phosphatidyl-1D-myo-inositol + dolichyl D-mannosyl phosphate <=> 6-O-{alpha-D-mannosyl-(1->2)-alpha-D-mannosyl-(1->6)-2-O-[(2-aminoethyl)phosphoryl]-alpha-D-mannosyl-(1->4)-alpha-D-glucosaminyl}-O-acyl-1-phosphatidyl-1D-myo-inositol  (cytoplasm)
   Genes: GPI10

Genes: MCD4, GPI18, GPI10

Subsystem: Glycosylphosphatidylinositol (gpi)-anchor biosynthesis